A KEGG organism pathway
Organism: Lacticaseibacillus paracasei BL23 (Prokaryotes > Bacteria > Bacilli > Lacticaseibacillus) (part 1 of 5)
The steps and any description are KEGG's general ones. This genome's genes are matched to them by orthology.

Reaction sequence 1:
1) Acetyl-[acyl-carrier protein] + Malonyl-[acyl-carrier protein] <=> Acetoacetyl-[acp]. Acetyl-[acyl-carrier protein] + Malonyl-[acyl-carrier protein] <=> Acetoacetyl-[acp] + CO2 + Acyl-carrier protein (R04355, EC 2.3.1.179). Catalysed by 3-oxoacyl-[acyl-carrier-protein] synthase II: fabF (LCABL_22950).
2) Acetoacetyl-[acp] <=> (3R)-3-Hydroxybutanoyl-[acyl-carrier protein]. (3R)-3-Hydroxybutanoyl-[acyl-carrier protein] + NADP+ <=> Acetoacetyl-[acp] + NADPH + H+ (R04533, EC 1.1.1.100). Catalysed by 3-oxoacyl-[acyl-carrier protein] reductase: fabG (LCABL_10320), fabG (LCABL_22380), fabG (LCABL_22960).
3) (3R)-3-Hydroxybutanoyl-[acyl-carrier protein] <=> But-2-enoyl-[acyl-carrier protein]. (3R)-3-Hydroxybutanoyl-[acyl-carrier protein] <=> But-2-enoyl-[acyl-carrier protein] + H2O (R04428, EC 4.2.1.59). Catalysed by 3-hydroxyacyl-[acyl-carrier-protein] dehydratase: fabZ (LCABL_22930), fabZ (LCABL_23020).
4) But-2-enoyl-[acyl-carrier protein] <=> Butyryl-[acp]. Butyryl-[acp] + NAD+ <=> But-2-enoyl-[acyl-carrier protein] + NADH + H+ (R04429, EC 1.3.1.9). Catalysed by enoyl-[acyl-carrier protein] reductase II: fabK (LCABL_22980).
5) Butyryl-[acp] + Malonyl-[acyl-carrier protein] <=> 3-Oxohexanoyl-[acp]. Butyryl-[acp] + Malonyl-[acyl-carrier protein] <=> 3-Oxohexanoyl-[acp] + CO2 + Acyl-carrier protein (R04952, EC 2.3.1.179). Catalysed by 3-oxoacyl-[acyl-carrier-protein] synthase II: fabF.
6) 3-Oxohexanoyl-[acp] <=> (3R)-3-Hydroxyhexanoyl-[acyl-carrier protein]. (3R)-3-Hydroxyhexanoyl-[acyl-carrier protein] + NADP+ <=> 3-Oxohexanoyl-[acp] + NADPH + H+ (R04953, EC 1.1.1.100). Catalysed by 3-oxoacyl-[acyl-carrier protein] reductase: fabG.
7) (3R)-3-Hydroxyhexanoyl-[acyl-carrier protein] <=> trans-Hex-2-enoyl-[acp]. (3R)-3-Hydroxyhexanoyl-[acyl-carrier protein] <=> trans-Hex-2-enoyl-[acp] + H2O (R04954, EC 4.2.1.59). Catalysed by 3-hydroxyacyl-[acyl-carrier-protein] dehydratase: fabZ.
8) trans-Hex-2-enoyl-[acp] <=> Hexanoyl-[acp]. Hexanoyl-[acp] + NAD+ <=> trans-Hex-2-enoyl-[acp] + NADH + H+ (R04955, EC 1.3.1.9). Catalysed by enoyl-[acyl-carrier protein] reductase II: fabK.
9) Hexanoyl-[acp] + Malonyl-[acyl-carrier protein] <=> 3-Oxooctanoyl-[acp]. Hexanoyl-[acp] + Malonyl-[acyl-carrier protein] <=> 3-Oxooctanoyl-[acp] + CO2 + Acyl-carrier protein (R04957, EC 2.3.1.179). Catalysed by 3-oxoacyl-[acyl-carrier-protein] synthase II: fabF.
10) 3-Oxooctanoyl-[acp] <=> (3R)-3-Hydroxyoctanoyl-[acyl-carrier protein]. (3R)-3-Hydroxyoctanoyl-[acyl-carrier protein] + NADP+ <=> 3-Oxooctanoyl-[acp] + NADPH + H+ (R04536, EC 1.1.1.100). Catalysed by 3-oxoacyl-[acyl-carrier protein] reductase: fabG.
11) (3R)-3-Hydroxyoctanoyl-[acyl-carrier protein] <=> trans-Oct-2-enoyl-[acp]. (3R)-3-Hydroxyoctanoyl-[acyl-carrier protein] <=> trans-Oct-2-enoyl-[acp] + H2O (R04537, EC 4.2.1.59). Catalysed by 3-hydroxyacyl-[acyl-carrier-protein] dehydratase: fabZ.
12) trans-Oct-2-enoyl-[acp] <=> Octanoyl-[acp]. Octanoyl-[acp] + NAD+ <=> trans-Oct-2-enoyl-[acp] + NADH + H+ (R04958, EC 1.3.1.9). Catalysed by enoyl-[acyl-carrier protein] reductase II: fabK.
13) Octanoyl-[acp] + Malonyl-[acyl-carrier protein] <=> 3-Oxodecanoyl-[acp]. Octanoyl-[acp] + Malonyl-[acyl-carrier protein] <=> 3-Oxodecanoyl-[acp] + CO2 + Acyl-carrier protein (R04960, EC 2.3.1.179). Catalysed by 3-oxoacyl-[acyl-carrier-protein] synthase II: fabF.
14) 3-Oxodecanoyl-[acp] <=> (3R)-3-Hydroxydecanoyl-[acyl-carrier protein]. (3R)-3-Hydroxydecanoyl-[acyl-carrier protein] + NADP+ <=> 3-Oxodecanoyl-[acp] + NADPH (R04534, EC 1.1.1.100). Catalysed by 3-oxoacyl-[acyl-carrier protein] reductase: fabG.
15) (3R)-3-Hydroxydecanoyl-[acyl-carrier protein] <=> trans-Dec-2-enoyl-[acp]. (3R)-3-Hydroxydecanoyl-[acyl-carrier protein] <=> trans-Dec-2-enoyl-[acp] + H2O (R04535, EC 4.2.1.59). Catalysed by 3-hydroxyacyl-[acyl-carrier-protein] dehydratase: fabZ.
16) trans-Dec-2-enoyl-[acp] <=> Decanoyl-[acp]. Decanoyl-[acp] + NAD+ <=> trans-Dec-2-enoyl-[acp] + NADH + H+ (R04961, EC 1.3.1.9). Catalysed by enoyl-[acyl-carrier protein] reductase II: fabK.
17) Decanoyl-[acp] + Malonyl-[acyl-carrier protein] <=> 3-Oxododecanoyl-[acp]. Decanoyl-[acp] + Malonyl-[acyl-carrier protein] <=> 3-Oxododecanoyl-[acp] + CO2 + Acyl-carrier protein (R04963, EC 2.3.1.179). Catalysed by 3-oxoacyl-[acyl-carrier-protein] synthase II: fabF.
18) 3-Oxododecanoyl-[acp] <=> (3R)-3-Hydroxydodecanoyl-[acyl-carrier protein]. (3R)-3-Hydroxydodecanoyl-[acyl-carrier protein] + NADP+ <=> 3-Oxododecanoyl-[acp] + NADPH + H+ (R04964, EC 1.1.1.100). Catalysed by 3-oxoacyl-[acyl-carrier protein] reductase: fabG.
19) (3R)-3-Hydroxydodecanoyl-[acyl-carrier protein] <=> trans-Dodec-2-enoyl-[acp]. (3R)-3-Hydroxydodecanoyl-[acyl-carrier protein] <=> trans-Dodec-2-enoyl-[acp] + H2O (R04965, EC 4.2.1.59). Catalysed by 3-hydroxyacyl-[acyl-carrier-protein] dehydratase: fabZ.
20) trans-Dodec-2-enoyl-[acp] <=> Dodecanoyl-[acyl-carrier protein]. Dodecanoyl-[acyl-carrier protein] + NAD+ <=> trans-Dodec-2-enoyl-[acp] + NADH + H+ (R04724, EC 1.3.1.9). Catalysed by enoyl-[acyl-carrier protein] reductase II: fabK.
21) Dodecanoyl-[acyl-carrier protein] + Malonyl-[acyl-carrier protein] <=> 3-Oxotetradecanoyl-[acp]. Dodecanoyl-[acyl-carrier protein] + Malonyl-[acyl-carrier protein] <=> 3-Oxotetradecanoyl-[acp] + CO2 + Acyl-carrier protein (R04726, EC 2.3.1.179). Catalysed by 3-oxoacyl-[acyl-carrier-protein] synthase II: fabF.
22) 3-Oxotetradecanoyl-[acp] <=> (3R)-3-Hydroxytetradecanoyl-[acyl-carrier protein]. (3R)-3-Hydroxytetradecanoyl-[acyl-carrier protein] + NADP+ <=> 3-Oxotetradecanoyl-[acp] + NADPH + H+ (R04566, EC 1.1.1.100). Catalysed by 3-oxoacyl-[acyl-carrier protein] reductase: fabG.
23) (3R)-3-Hydroxytetradecanoyl-[acyl-carrier protein] <=> trans-Tetradec-2-enoyl-[acp]. (3R)-3-Hydroxytetradecanoyl-[acyl-carrier protein] <=> trans-Tetradec-2-enoyl-[acp] + H2O (R04568, EC 4.2.1.59). Catalysed by 3-hydroxyacyl-[acyl-carrier-protein] dehydratase: fabZ.
24) trans-Tetradec-2-enoyl-[acp] <=> Tetradecanoyl-[acp]. Tetradecanoyl-[acp] + NAD+ <=> trans-Tetradec-2-enoyl-[acp] + NADH + H+ (R04966, EC 1.3.1.9). Catalysed by enoyl-[acyl-carrier protein] reductase II: fabK.
25) Tetradecanoyl-[acp] + Malonyl-[acyl-carrier protein] <=> 3-Oxohexadecanoyl-[acp]. Tetradecanoyl-[acp] + Malonyl-[acyl-carrier protein] <=> 3-Oxohexadecanoyl-[acp] + CO2 + Acyl-carrier protein (R04968, EC 2.3.1.179). Catalysed by 3-oxoacyl-[acyl-carrier-protein] synthase II: fabF.
26) 3-Oxohexadecanoyl-[acp] <=> (3R)-3-Hydroxypalmitoyl-[acyl-carrier protein]. (3R)-3-Hydroxypalmitoyl-[acyl-carrier protein] + NADP+ <=> 3-Oxohexadecanoyl-[acp] + NADPH + H+ (R04543, EC 1.1.1.100). Catalysed by 3-oxoacyl-[acyl-carrier protein] reductase: fabG.
27) (3R)-3-Hydroxypalmitoyl-[acyl-carrier protein] <=> trans-Hexadec-2-enoyl-[acp]. (3R)-3-Hydroxypalmitoyl-[acyl-carrier protein] <=> trans-Hexadec-2-enoyl-[acp] + H2O (R04544, EC 4.2.1.59). Catalysed by 3-hydroxyacyl-[acyl-carrier-protein] dehydratase: fabZ.
28) trans-Hexadec-2-enoyl-[acp] <=> Hexadecanoyl-[acp]. Hexadecanoyl-[acp] + NAD+ <=> trans-Hexadec-2-enoyl-[acp] + NADH + H+ (R04969, EC 1.3.1.9). Catalysed by enoyl-[acyl-carrier protein] reductase II: fabK.

Reaction sequence 2:
1) 5-Phospho-alpha-D-ribose 1-diphosphate + L-Glutamine <=> 5-Phosphoribosylamine. 5-Phosphoribosylamine + Diphosphate + L-Glutamate <=> L-Glutamine + 5-Phospho-alpha-D-ribose 1-diphosphate + H2O (R01072, EC 2.4.2.14). Catalysed by amidophosphoribosyltransferase: purF (LCABL_19690).
2) 5-Phosphoribosylamine <=> 5'-Phosphoribosylglycinamide. ATP + 5-Phosphoribosylamine + Glycine <=> ADP + Orthophosphate + 5'-Phosphoribosylglycinamide (R04144, EC 6.3.4.13). Catalysed by phosphoribosylamine---glycine ligase: purD (LCABL_19650).
3) 5'-Phosphoribosylglycinamide <=> 5'-Phosphoribosyl-N-formylglycinamide. 10-Formyltetrahydrofolate + 5'-Phosphoribosylglycinamide <=> Tetrahydrofolate + 5'-Phosphoribosyl-N-formylglycinamide (R04325, EC 2.1.2.2). Catalysed by phosphoribosylglycinamide formyltransferase 1: purN (LCABL_19670).
4) 5'-Phosphoribosyl-N-formylglycinamide <=> 2-(Formamido)-N1-(5'-phosphoribosyl)acetamidine. ATP + 5'-Phosphoribosyl-N-formylglycinamide + L-Glutamine + H2O <=> ADP + Orthophosphate + 2-(Formamido)-N1-(5'-phosphoribosyl)acetamidine + L-Glutamate (R04463, EC 6.3.5.3). Catalysed by phosphoribosylformylglycinamidine synthase subunit PurS: purS (LCABL_19720); phosphoribosylformylglycinamidine synthase subunit PurQ / glutaminase: purQ (LCABL_19710); phosphoribosylformylglycinamidine synthase subunit PurL: purL (LCABL_19700).
5) 2-(Formamido)-N1-(5'-phosphoribosyl)acetamidine <=> Aminoimidazole ribotide. ATP + 2-(Formamido)-N1-(5'-phosphoribosyl)acetamidine <=> ADP + Orthophosphate + Aminoimidazole ribotide (R04208, EC 6.3.3.1). Catalysed by phosphoribosylformylglycinamidine cyclo-ligase: purM (LCABL_19680).
6) Aminoimidazole ribotide <=> 5-Carboxyamino-1-(5-phospho-D-ribosyl)imidazole. ATP + Aminoimidazole ribotide + HCO3- <=> ADP + Orthophosphate + 5-Carboxyamino-1-(5-phospho-D-ribosyl)imidazole (R07404, EC 6.3.4.18). Catalysed by 5-(carboxyamino)imidazole ribonucleotide synthase: purK2 (LCABL_12790), purK1 (LCABL_19740).
7) 5-Carboxyamino-1-(5-phospho-D-ribosyl)imidazole <=> 1-(5-Phospho-D-ribosyl)-5-amino-4-imidazolecarboxylate (R07405, EC 5.4.99.18). Catalysed by 5-(carboxyamino)imidazole ribonucleotide mutase: purE (LCABL_19750).
8) 1-(5-Phospho-D-ribosyl)-5-amino-4-imidazolecarboxylate <=> 1-(5'-Phosphoribosyl)-5-amino-4-(N-succinocarboxamide)-imidazole. ATP + 1-(5-Phospho-D-ribosyl)-5-amino-4-imidazolecarboxylate + L-Aspartate <=> ADP + Orthophosphate + 1-(5'-Phosphoribosyl)-5-amino-4-(N-succinocarboxamide)-imidazole (R04591, EC 6.3.2.6). Catalysed by phosphoribosylaminoimidazole-succinocarboxamide synthase: purC (LCABL_19730).
9) 1-(5'-Phosphoribosyl)-5-amino-4-(N-succinocarboxamide)-imidazole <=> 1-(5'-Phosphoribosyl)-5-amino-4-imidazolecarboxamide. 1-(5'-Phosphoribosyl)-5-amino-4-(N-succinocarboxamide)-imidazole <=> Fumarate + 1-(5'-Phosphoribosyl)-5-amino-4-imidazolecarboxamide (R04559, EC 4.3.2.2). Catalysed by adenylosuccinate lyase: purB2 (LCABL_12800).
10) 1-(5'-Phosphoribosyl)-5-amino-4-imidazolecarboxamide <=> 1-(5'-Phosphoribosyl)-5-formamido-4-imidazolecarboxamide. 10-Formyltetrahydrofolate + 1-(5'-Phosphoribosyl)-5-amino-4-imidazolecarboxamide <=> Tetrahydrofolate + 1-(5'-Phosphoribosyl)-5-formamido-4-imidazolecarboxamide (R04560, EC 2.1.2.3). Catalysed by phosphoribosylaminoimidazolecarboxamide formyltransferase / IMP cyclohydrolase: purH (LCABL_19660).
11) 1-(5'-Phosphoribosyl)-5-formamido-4-imidazolecarboxamide <=> IMP. IMP + H2O <=> 1-(5'-Phosphoribosyl)-5-formamido-4-imidazolecarboxamide (R01127, EC 3.5.4.10). Catalysed by phosphoribosylaminoimidazolecarboxamide formyltransferase / IMP cyclohydrolase: purH.

Reaction sequence 3:
1) 5-Phospho-alpha-D-ribose 1-diphosphate <=> 1-(5-Phospho-D-ribosyl)-ATP. 1-(5-Phospho-D-ribosyl)-ATP + Diphosphate <=> ATP + 5-Phospho-alpha-D-ribose 1-diphosphate (R01071, EC 2.4.2.17). Catalysed by ATP phosphoribosyltransferase: hisG (LCABL_16560); ATP phosphoribosyltransferase regulatory subunit: hisZ (LCABL_16570).
2) 1-(5-Phospho-D-ribosyl)-ATP <=> Phosphoribosyl-AMP. 1-(5-Phospho-D-ribosyl)-ATP + H2O <=> Phosphoribosyl-AMP + Diphosphate (R04035, EC 3.6.1.31). Catalysed by phosphoribosyl-ATP pyrophosphohydrolase: hisE (LCABL_16490).
3) Phosphoribosyl-AMP <=> 5-(5-Phospho-D-ribosylaminoformimino)-1-(5-phosphoribosyl)-imidazole-4-carboxamide. Phosphoribosyl-AMP + H2O <=> 5-(5-Phospho-D-ribosylaminoformimino)-1-(5-phosphoribosyl)-imidazole-4-carboxamide (R04037, EC 3.5.4.19). Catalysed by phosphoribosyl-AMP cyclohydrolase: hisI (LCABL_16500).
4) 5-(5-Phospho-D-ribosylaminoformimino)-1-(5-phosphoribosyl)-imidazole-4-carboxamide <=> N-(5'-Phospho-D-1'-ribulosylformimino)-5-amino-1-(5''-phospho-D-ribosyl)-4-imidazolecarboxamide (R04640, EC 5.3.1.16). Catalysed by phosphoribosylformimino-5-aminoimidazole carboxamide ribotide isomerase: hisA (LCABL_16520).
5) N-(5'-Phospho-D-1'-ribulosylformimino)-5-amino-1-(5''-phospho-D-ribosyl)-4-imidazolecarboxamide <=> D-erythro-1-(Imidazol-4-yl)glycerol 3-phosphate. N-(5'-Phospho-D-1'-ribulosylformimino)-5-amino-1-(5''-phospho-D-ribosyl)-4-imidazolecarboxamide + L-Glutamine <=> D-erythro-1-(Imidazol-4-yl)glycerol 3-phosphate + 1-(5'-Phosphoribosyl)-5-amino-4-imidazolecarboxamide + L-Glutamate (R04558, EC 4.3.2.10). Catalysed by imidazole glycerol-phosphate synthase subunit HisF: hisF (LCABL_16510); imidazole glycerol-phosphate synthase subunit HisH: hisH (LCABL_16530).
6) D-erythro-1-(Imidazol-4-yl)glycerol 3-phosphate <=> 3-(Imidazol-4-yl)-2-oxopropyl phosphate. D-erythro-1-(Imidazol-4-yl)glycerol 3-phosphate <=> 3-(Imidazol-4-yl)-2-oxopropyl phosphate + H2O (R03457, EC 4.2.1.19). Catalysed by imidazoleglycerol-phosphate dehydratase: hisB (LCABL_16540).
7) 3-(Imidazol-4-yl)-2-oxopropyl phosphate <=> L-Histidinol phosphate. L-Histidinol phosphate + 2-Oxoglutarate <=> 3-(Imidazol-4-yl)-2-oxopropyl phosphate + L-Glutamate (R03243, EC 2.6.1.9). Catalysed by histidinol-phosphate aminotransferase: hisC (LCABL_16480), hisC (LCABL_16580).
8) L-Histidinol phosphate <=> L-Histidinol. L-Histidinol phosphate + H2O <=> L-Histidinol + Orthophosphate (R03013, EC 3.1.3.15). Catalysed by histidinol-phosphatase (PHP family): hisK (LCABL_14250).
9) L-Histidinol <=> L-Histidinal. L-Histidinol + NAD+ <=> L-Histidinal + NADH + H+ (R03012, EC 1.1.1.23). Catalysed by histidinol dehydrogenase: hisD (LCABL_16550).
10) L-Histidinal <=> L-Histidine. L-Histidinal + H2O + NAD+ <=> L-Histidine + NADH + H+ (R01163, EC 1.1.1.23). Catalysed by histidinol dehydrogenase: hisD.

Reaction sequence 4:
1) alpha-D-Glucose <=> alpha-D-Glucose 6-phosphate. ATP + alpha-D-Glucose <=> ADP + alpha-D-Glucose 6-phosphate (R01786, EC 2.7.1.2). Catalysed by glucokinase: glk (LCABL_18750).
2) alpha-D-Glucose 6-phosphate <=> D-Fructose 6-phosphate (R13199, EC 5.3.1.9). Catalysed by glucose-6-phosphate isomerase: pgi (LCABL_12870).
3) D-Fructose 6-phosphate <=> D-Fructose 1,6-bisphosphate. ATP + D-Fructose 6-phosphate <=> ADP + D-Fructose 1,6-bisphosphate (R00756, EC 2.7.1.11). Catalysed by 6-phosphofructokinase 1: pfkA (LCABL_15840).
4) D-Fructose 1,6-bisphosphate <=> Glycerone phosphate + D-Glyceraldehyde 3-phosphate (R01068, EC 4.1.2.13). Catalysed by fructose-bisphosphate aldolase, class II: Fba (LCABL_03500), LCABL_03930, LCABL_04060, sorG (LCABL_04290), fba (LCABL_05010).
5) Glycerone phosphate <=> D-Glyceraldehyde 3-phosphate. D-Glyceraldehyde 3-phosphate <=> Glycerone phosphate (R01015, EC 5.3.1.1). Catalysed by triosephosphate isomerase (TIM): tpiA (LCABL_11320).
6) D-Glyceraldehyde 3-phosphate <=> 3-Phospho-D-glyceroyl phosphate. D-Glyceraldehyde 3-phosphate + Orthophosphate + NAD+ <=> 3-Phospho-D-glyceroyl phosphate + NADH + H+ (R01061, EC 1.2.1.12). Catalysed by glyceraldehyde 3-phosphate dehydrogenase (phosphorylating): gap-1 (LCABL_11300), gapB (LCABL_16180).
7) 3-Phospho-D-glyceroyl phosphate <=> 3-Phospho-D-glycerate. ATP + 3-Phospho-D-glycerate <=> ADP + 3-Phospho-D-glyceroyl phosphate (R01512, EC 2.7.2.3). Catalysed by phosphoglycerate kinase: pgk (LCABL_11310).
8) 3-Phospho-D-glycerate <=> 2-Phospho-D-glycerate. 2-Phospho-D-glycerate <=> 3-Phospho-D-glycerate (R01518, EC 5.4.2.11). Catalysed by 2,3-bisphosphoglycerate-dependent phosphoglycerate mutase: yrgI (LCABL_19200), gpmA2 (LCABL_23150), gpmA (LCABL_25210).
9) 2-Phospho-D-glycerate <=> Phosphoenolpyruvate. 2-Phospho-D-glycerate <=> Phosphoenolpyruvate + H2O (R00658, EC 4.2.1.11). Catalysed by enolase 1/2/3: eno (LCABL_11330).
10) Phosphoenolpyruvate <=> Pyruvate. ATP + Pyruvate <=> ADP + Phosphoenolpyruvate (R00200, EC 2.7.1.40). Catalysed by pyruvate kinase: pyk (LCABL_15850).

Reaction sequence 5:
1) L-Aspartate <=> 4-Phospho-L-aspartate. ATP + L-Aspartate <=> ADP + 4-Phospho-L-aspartate (R00480, EC 2.7.2.4). Catalysed by aspartate kinase: thrA (LCABL_01010), apk (LCABL_23340).
2) 4-Phospho-L-aspartate <=> L-Aspartate 4-semialdehyde. L-Aspartate 4-semialdehyde + Orthophosphate + NADP+ <=> 4-Phospho-L-aspartate + NADPH + H+ (R02291, EC 1.2.1.11). Catalysed by aspartate-semialdehyde dehydrogenase: asd (LCABL_01030).
3) L-Aspartate 4-semialdehyde <=> (2S,4S)-4-Hydroxy-2,3,4,5-tetrahydrodipicolinate. L-Aspartate 4-semialdehyde + Pyruvate <=> (2S,4S)-4-Hydroxy-2,3,4,5-tetrahydrodipicolinate + H2O (R10147, EC 4.3.3.7). Catalysed by 4-hydroxy-tetrahydrodipicolinate synthase: dapA (LCABL_00970).
4) (2S,4S)-4-Hydroxy-2,3,4,5-tetrahydrodipicolinate <=> 2,3,4,5-Tetrahydrodipicolinate. 2,3,4,5-Tetrahydrodipicolinate + NAD+ + H2O <=> (2S,4S)-4-Hydroxy-2,3,4,5-tetrahydrodipicolinate + NADH + H+ (R04198, EC 1.17.1.8). Catalysed by 4-hydroxy-tetrahydrodipicolinate reductase: dapB (LCABL_00960). Alternatively: 2,3,4,5-Tetrahydrodipicolinate + NADP+ + H2O <=> (2S,4S)-4-Hydroxy-2,3,4,5-tetrahydrodipicolinate + NADPH + H+ (R04199, EC 1.17.1.8). Catalysed by 4-hydroxy-tetrahydrodipicolinate reductase: dapB.
5) 2,3,4,5-Tetrahydrodipicolinate <=> N-Acetyl-L-2-amino-6-oxopimelate. 2,3,4,5-Tetrahydrodipicolinate + Acetyl-CoA + H2O <=> N-Acetyl-L-2-amino-6-oxopimelate + CoA (R04364, EC 2.3.1.89). Catalysed by tetrahydrodipicolinate N-acetyltransferase: dapD (LCABL_00990).
6) N-Acetyl-L-2-amino-6-oxopimelate <=> N6-Acetyl-LL-2,6-diaminoheptanedioate. N6-Acetyl-LL-2,6-diaminoheptanedioate + 2-Oxoglutarate <=> N-Acetyl-L-2-amino-6-oxopimelate + L-Glutamate (R04467, EC 2.6.1.-). Catalysed by aminotransferase: araT1 (LCABL_09310), araT (LCABL_23390).
7) N6-Acetyl-LL-2,6-diaminoheptanedioate <=> LL-2,6-Diaminoheptanedioate. N6-Acetyl-LL-2,6-diaminoheptanedioate + H2O <=> Acetate + LL-2,6-Diaminoheptanedioate (R02733, EC 3.5.1.47). Catalysed by N-acetyldiaminopimelate deacetylase: dapE (LCABL_00980).
8) LL-2,6-Diaminoheptanedioate <=> meso-2,6-Diaminoheptanedioate (R02735, EC 5.1.1.7). Catalysed by diaminopimelate epimerase: dapF (LCABL_01020).
9) meso-2,6-Diaminoheptanedioate <=> L-Lysine. meso-2,6-Diaminoheptanedioate <=> L-Lysine + CO2 (R00451, EC 4.1.1.20). Catalysed by diaminopimelate decarboxylase: lysA (LCABL_01000).

Reaction sequence 6:
1) ADP <=> dADP. dADP + Thioredoxin disulfide + H2O <=> Thioredoxin + ADP (R02017, EC 1.17.4.1). Catalysed by ribonucleoside-diphosphate reductase alpha chain: nrdE (LCABL_16920); ribonucleoside-diphosphate reductase beta chain: nrdF (LCABL_16930).
2) dADP <=> dATP. ATP + dADP <=> ADP + dATP (R01137, EC 2.7.4.6). Catalysed by nucleoside-diphosphate kinase: ndk (LCABL_08150).
3) New starting compound: GDP <=> dGDP. dGDP + Thioredoxin disulfide + H2O <=> GDP + Thioredoxin (R02019, EC 1.17.4.1). Catalysed by ribonucleoside-diphosphate reductase alpha chain: nrdE; ribonucleoside-diphosphate reductase beta chain: nrdF.
4) dGDP <=> dGTP. ATP + dGDP <=> ADP + dGTP (R01857, EC 2.7.4.6). Catalysed by nucleoside-diphosphate kinase: ndk.
5) New starting compound: CDP <=> dCDP. dCDP + Thioredoxin disulfide + H2O <=> Thioredoxin + CDP (R02024, EC 1.17.4.1). Catalysed by ribonucleoside-diphosphate reductase alpha chain: nrdE; ribonucleoside-diphosphate reductase beta chain: nrdF.
6) dCDP <=> dCTP. ATP + dCDP <=> ADP + dCTP (R02326, EC 2.7.4.6). Catalysed by nucleoside-diphosphate kinase: ndk.
7) New starting compound: UDP <=> dUDP. dUDP + Thioredoxin disulfide + H2O <=> Thioredoxin + UDP (R02018, EC 1.17.4.1). Catalysed by ribonucleoside-diphosphate reductase alpha chain: nrdE; ribonucleoside-diphosphate reductase beta chain: nrdF.
8) dUDP <=> dUTP. ATP + dUDP <=> ADP + dUTP (R02331, EC 2.7.4.6). Catalysed by nucleoside-diphosphate kinase: ndk.

Reaction sequence 7:
1) Oxaloacetate <=> Phosphoenolpyruvate. ATP + Oxaloacetate <=> ADP + Phosphoenolpyruvate + CO2 (R00341, EC 4.1.1.49). Catalysed by phosphoenolpyruvate carboxykinase (ATP): pck (LCABL_20410).
2) Phosphoenolpyruvate <=> 2-Phospho-D-glycerate. Reaction R00658 (eno), as in step 9 of reaction sequence 4.
3) 2-Phospho-D-glycerate <=> 3-Phospho-D-glycerate. Reaction R01518 (yrgI, gpmA2, gpmA), as in step 8 of reaction sequence 4.
4) 3-Phospho-D-glycerate <=> 3-Phospho-D-glyceroyl phosphate. Reaction R01512 (pgk), as in step 7 of reaction sequence 4.
5) 3-Phospho-D-glyceroyl phosphate <=> D-Glyceraldehyde 3-phosphate. Reaction R01061 (gap-1, gapB), as in step 6 of reaction sequence 4.
6) D-Glyceraldehyde 3-phosphate <=> Glycerone phosphate. Reaction R01015 (tpiA), as in step 5 of reaction sequence 4.
7) Glycerone phosphate + D-Glyceraldehyde 3-phosphate <=> D-Fructose 1,6-bisphosphate. Reaction R01068 (Fba, LCABL_03930, LCABL_04060, sorG, fba), as in step 4 of reaction sequence 4.
8) D-Fructose 1,6-bisphosphate <=> D-Fructose 6-phosphate. D-Fructose 1,6-bisphosphate + H2O <=> D-Fructose 6-phosphate + Orthophosphate (R00762, EC 3.1.3.11). Catalysed by fructose-1,6-bisphosphatase III: fbp (LCABL_22100).

Reaction sequence 8:
1) D-Fructose 6-phosphate <=> D-Glucosamine 6-phosphate. L-Glutamine + D-Fructose 6-phosphate <=> L-Glutamate + D-Glucosamine 6-phosphate (R00768, EC 2.6.1.16). Catalysed by glutamine---fructose-6-phosphate transaminase (isomerizing): glmS (LCABL_11830).
2) D-Glucosamine 6-phosphate <=> alpha-D-Glucosamine 1-phosphate. alpha-D-Glucosamine 1-phosphate <=> D-Glucosamine 6-phosphate (R02060, EC 5.4.2.10). Catalysed by phosphoglucosamine mutase: glmM (LCABL_11820).
3) alpha-D-Glucosamine 1-phosphate <=> N-Acetyl-alpha-D-glucosamine 1-phosphate. Acetyl-CoA + alpha-D-Glucosamine 1-phosphate <=> CoA + N-Acetyl-alpha-D-glucosamine 1-phosphate (R05332, EC 2.3.1.157). Catalysed by bifunctional UDP-N-acetylglucosamine pyrophosphorylase / glucosamine-1-phosphate N-acetyltransferase: glmU (LCABL_27510).
4) N-Acetyl-alpha-D-glucosamine 1-phosphate <=> UDP-N-acetyl-alpha-D-glucosamine. UTP + N-Acetyl-alpha-D-glucosamine 1-phosphate <=> Diphosphate + UDP-N-acetyl-alpha-D-glucosamine (R00416, EC 2.7.7.23). Catalysed by bifunctional UDP-N-acetylglucosamine pyrophosphorylase / glucosamine-1-phosphate N-acetyltransferase: glmU.
5) UDP-N-acetyl-alpha-D-glucosamine <=> UDP-N-acetyl-3-(1-carboxyvinyl)-D-glucosamine. Phosphoenolpyruvate + UDP-N-acetyl-alpha-D-glucosamine <=> UDP-N-acetyl-3-(1-carboxyvinyl)-D-glucosamine + Orthophosphate (R00660, EC 2.5.1.7). Catalysed by UDP-N-acetylglucosamine 1-carboxyvinyltransferase: murA2 (LCABL_27370).
6) UDP-N-acetyl-3-(1-carboxyvinyl)-D-glucosamine <=> UDP-N-acetylmuramate. UDP-N-acetylmuramate + NAD+ <=> UDP-N-acetyl-3-(1-carboxyvinyl)-D-glucosamine + NADH + H+ (R03191, EC 1.3.1.98). Catalysed by UDP-N-acetylmuramate dehydrogenase: murB (LCABL_11680). Alternatively: UDP-N-acetylmuramate + NADP+ <=> UDP-N-acetyl-3-(1-carboxyvinyl)-D-glucosamine + NADPH + H+ (R03192, EC 1.3.1.98). Catalysed by UDP-N-acetylmuramate dehydrogenase: murB.

Reaction sequence 9:
1) L-Aspartate <=> 4-Phospho-L-aspartate. Reaction R00480 (thrA, apk), as in step 1 of reaction sequence 5.
2) 4-Phospho-L-aspartate <=> L-Aspartate 4-semialdehyde. Reaction R02291 (asd), as in step 2 of reaction sequence 5.
3) L-Aspartate 4-semialdehyde <=> L-Homoserine. L-Homoserine + NAD+ <=> L-Aspartate 4-semialdehyde + NADH + H+ (R01773, EC 1.1.1.3). Catalysed by homoserine dehydrogenase: thrA (LCABL_23330). Alternatively: L-Homoserine + NADP+ <=> L-Aspartate 4-semialdehyde + NADPH + H+ (R01775, EC 1.1.1.3). Catalysed by homoserine dehydrogenase: thrA.
4) L-Homoserine <=> O-Phospho-L-homoserine. ATP + L-Homoserine <=> ADP + O-Phospho-L-homoserine (R01771, EC 2.7.1.39). Catalysed by homoserine kinase: thrB (LCABL_23310).
5) O-Phospho-L-homoserine <=> L-Threonine. O-Phospho-L-homoserine + H2O <=> L-Threonine + Orthophosphate (R01466, EC 4.2.3.1). Catalysed by threonine synthase: thrC (LCABL_23320).

Reaction sequence 10:
1) UDP <=> dUDP. Reaction R02018 (nrdE, nrdF), as in step 7 of reaction sequence 6.
2) dUDP <=> dUTP. Reaction R02331 (ndk), as in step 8 of reaction sequence 6.
3) dUTP <=> dUMP. dUTP + H2O <=> dUMP + Diphosphate (R02100, EC 3.6.1.23). Catalysed by dUTP diphosphatase: dut (LCABL_25100).
4) dUMP <=> dTMP. dUMP + 5,10-Methylenetetrahydrofolate <=> Dihydrofolate + dTMP (R02101, EC 2.1.1.45). Catalysed by thymidylate synthase: thyA (LCABL_16070).
5) dTMP <=> dTDP. ATP + dTMP <=> ADP + dTDP (R02094, EC 2.7.4.9). Catalysed by dTMP kinase: tmk (LCABL_24410).
6) dTDP <=> dTTP. ATP + dTDP <=> ADP + dTTP (R02093, EC 2.7.4.6). Catalysed by nucleoside-diphosphate kinase: ndk.

Reaction sequence 11:
1) IMP <=> Xanthosine 5'-phosphate. IMP + NAD+ + H2O <=> Xanthosine 5'-phosphate + NADH + H+ (R01130, EC 1.1.1.205). Catalysed by IMP dehydrogenase: guaB (LCABL_02060).
2) Xanthosine 5'-phosphate <=> GMP. ATP + Xanthosine 5'-phosphate + Ammonia <=> AMP + Diphosphate + GMP (R01230, EC 6.3.5.2). Catalysed by GMP synthase (glutamine-hydrolysing): guaA (LCABL_21540). Alternatively: ATP + Xanthosine 5'-phosphate + L-Glutamine + H2O <=> AMP + Diphosphate + GMP + L-Glutamate (R01231, EC 6.3.5.2). Catalysed by GMP synthase (glutamine-hydrolysing): guaA.
3) GMP <=> GDP. ATP + GMP <=> ADP + GDP (R00332, EC 2.7.4.8). Catalysed by guanylate kinase: gmk (LCABL_18440), gmk2 (LCABL_21940).
4) GDP <=> GTP. ATP + GDP <=> ADP + GTP (R00330, EC 2.7.4.6). Catalysed by nucleoside-diphosphate kinase: ndk.

Reaction sequence 12:
1) UMP <=> UDP. ATP + UMP <=> ADP + UDP (R00158, EC 2.7.4.22). Catalysed by uridylate kinase: pyrH (LCABL_17970).
2) UDP <=> UTP. ATP + UDP <=> ADP + UTP (R00156, EC 2.7.4.6). Catalysed by nucleoside-diphosphate kinase: ndk.
3) UTP <=> CTP. ATP + UTP + Ammonia <=> ADP + Orthophosphate + CTP (R00571, EC 6.3.4.2). Catalysed by CTP synthase: pyrG (LCABL_27380). Alternatively: ATP + UTP + L-Glutamine + H2O <=> ADP + Orthophosphate + CTP + L-Glutamate (R00573, EC 6.3.4.2). Catalysed by CTP synthase: pyrG.
4) CTP <=> CDP. ATP + CDP <=> ADP + CTP (R00570, EC 2.7.4.6). Catalysed by nucleoside-diphosphate kinase: ndk.

Reaction sequence 13:
1) beta-D-Glucose 6-phosphate <=> D-Glucono-1,5-lactone 6-phosphate. beta-D-Glucose 6-phosphate + NADP+ <=> D-Glucono-1,5-lactone 6-phosphate + NADPH + H+ (R02736, EC 1.1.1.363, 1.1.1.49). Catalysed by glucose-6-phosphate 1-dehydrogenase: zwf (LCABL_08400). Alternatively: beta-D-Glucose 6-phosphate + NAD+ <=> D-Glucono-1,5-lactone 6-phosphate + NADH + H+ (R10907, EC 1.1.1.363). Catalysed by glucose-6-phosphate 1-dehydrogenase: zwf.
2) D-Glucono-1,5-lactone 6-phosphate <=> 6-Phospho-D-gluconate. D-Glucono-1,5-lactone 6-phosphate + H2O <=> 6-Phospho-D-gluconate (R02035, EC 3.1.1.31). Catalysed by 6-phosphogluconolactonase: ywcC (LCABL_10210).
3) 6-Phospho-D-gluconate <=> D-Ribulose 5-phosphate. 6-Phospho-D-gluconate + NADP+ <=> D-Ribulose 5-phosphate + CO2 + NADPH + H+ (R01528, EC 1.1.1.44). Catalysed by 6-phosphogluconate dehydrogenase: gntZ (LCABL_02270), gndA (LCABL_18990). Alternatively: 6-Phospho-D-gluconate + NAD+ <=> D-Ribulose 5-phosphate + CO2 + NADH + H+ (R10221, EC 1.1.1.343). Catalysed by 6-phosphogluconate dehydrogenase: gntZ, gndA.

Reaction sequence 14:
1) Pantothenate <=> D-4'-Phosphopantothenate. ATP + Pantothenate <=> ADP + D-4'-Phosphopantothenate (R03018, EC 2.7.1.33). Catalysed by type I pantothenate kinase: coaA (LCABL_21550).
2) D-4'-Phosphopantothenate <=> (R)-4'-Phosphopantothenoyl-L-cysteine. CTP + D-4'-Phosphopantothenate + L-Cysteine <=> CMP + Diphosphate + (R)-4'-Phosphopantothenoyl-L-cysteine (R04231, EC 6.3.2.5). Catalysed by phosphopantothenoylcysteine decarboxylase / phosphopantothenate---cysteine ligase: dfp (LCABL_18420).
3) (R)-4'-Phosphopantothenoyl-L-cysteine <=> Pantetheine 4'-phosphate. (R)-4'-Phosphopantothenoyl-L-cysteine <=> Pantetheine 4'-phosphate + CO2 (R03269, EC 4.1.1.36). Catalysed by phosphopantothenoylcysteine decarboxylase / phosphopantothenate---cysteine ligase: dfp.
4) Pantetheine 4'-phosphate <=> Dephospho-CoA. ATP + Pantetheine 4'-phosphate <=> Diphosphate + Dephospho-CoA (R03035, EC 2.7.7.3). Catalysed by pantetheine-phosphate adenylyltransferase: coaD (LCABL_15480).

This pathway is Metabolic pathways - Lacticaseibacillus paracasei BL23.
KEGG pathway lcb01100
Class: Pathway map
